One subsystem of EMBL GEMs Fusobacterium nucleatum subsp animalis 7 1, a genome-scale metabolic model of Fusobacterium nucleatum subsp animalis 7 1: 9 reactions and 9 genes.
The model file names no subsystems; reactions are grouped by the subsystem or pathway that their identifiers have in BiGG, VMH, KEGG or MetaCyc, so a group may be only a fragment of its pathway.

- L-Alanine + Glyoxylate <=> Glycine + Pyruvate in the cytosol. Alanine glyoxylate aminotransferase  irreversible (EC 2.6.1.44), encoded by WP_008700135.1.
- NADP+ + D-Serine <=> 2-Aminomalonate semialdehyde + H+ + NADPH in the cytosol. D-serine dehydrogenase, encoded by WP_008702513.1.
- NADP+ + L-Serine <=> 2-Aminomalonate semialdehyde + H+ + NADPH in the cytosol. L-serine dehydrogenase (EC 1.1.1.276), encoded by WP_005904772.1 or WP_008702513.1.
- ATP + (R)-Glycerate => D-Glycerate 2-phosphate + ADP + H+ in the cytosol. Glycerate kinase (EC 2.7.1.31), no gene assigned.
- 3-Phospho-D-glycerate + NAD+ => 3-Phosphohydroxypyruvate + H+ + NADH in the cytosol. Phosphoglycerate dehydrogenase (EC 1.1.1.95), encoded by WP_008700492.1.
- 3-Phosphohydroxypyruvate + L-Glutamate => 2-Oxoglutarate + O-Phospho-L-serine in the cytosol. Phosphoserine transaminase (EC 2.6.1.52), no gene assigned.
- H2O + O-Phospho-L-serine => Phosphate + L-Serine in the cytosol. Phosphoserine phosphatase (L-serine) (EC 3.1.3.3), encoded by WP_008700656.1.
- L-Serine => Ammonium + Pyruvate in the cytosol. L-serine deaminase (EC 4.3.1.19), encoded by WP_005905123.1 or WP_005910458.1 or WP_008701489.1.
- D-Serine => Ammonium + Pyruvate in the cytosol. D-serine deaminase (EC 4.3.1.18), encoded by WP_008701104.1.

Genes: WP_008700135.1, WP_008702513.1, WP_005904772.1, WP_008700492.1, WP_008700656.1, WP_008701104.1, WP_005905123.1, WP_005910458.1, WP_008701489.1

Subsystem: Glycine and Serine Metabolism